# De Novo Triacylglycerol Biosynthesis TG(18:2(9Z,12Z)/20:2(11Z,14Z)/18:2(9Z,12Z)) (SMP0159533)

Organism: Bos taurus
Category: Metabolite Pathway / Metabolic
Propagated by homology from SMP0033245

## Description
A triglyceride (TG, triacylglycerol, TAG, or triacylglyceride) is an ester derived from glycerol and three fatty acids. Triglycerides are the main constituents of body fat in humans and other animals, as well as vegetable fat. They are also present in the blood to enable the bidirectional transference of adipose fat and blood glucose from the liver, and are a major component of human skin oils. (Wikipedia) De novo biosynthesis of triglycerides is also known as the phosphatidic acid pathway, and it is mainly associated with the liver and adipose tissue. All membrane-localized enzymes are coloured dark green in the image. First, dihydroxyacetone phosphate (or glycerone phosphate) from glycolysis is used by the cytosolic enzyme glycerol-3-phosphate dehydrogenase [NAD(+)] to synthesize sn-glycerol 3-phosphate. Second, the mitochondrial outer membrane enzyme glycerol-3-phosphate acyltransferase esterifies an acyl-group to the sn-1 position of sn-glycerol 3-phosphate to form 1-acyl-sn-glycerol 3-phosphate (lysophosphatidic acid or LPA). The next three steps are localized to the endoplasmic reticulum membrane. The enzyme 1-acyl-sn-glycerol-3-phosphate acyltransferase converts LPA into phosphatidic acid (1,2-diacyl-sn-glycerol 3-phosphate) by esterifying an acyl-group to the sn-2 position of the glycerol backbone. Next, magnesium-dependent phosphatidate phosphatase catalyzes the conversion of phosphatidic acid into diacylglycerol. Last, the enzyme diacylglycerol O-acyltransferase synthesizes triacylglycerol from diacylglycerol and a fatty acyl-CoA.

## Reactions among these elements
1. Dihydroxyacetone phosphate + NADH => Glycerol 3-phosphate + NAD; catalysed by Glycerol-3-phosphate dehydrogenase [NAD(+)], cytoplasmic (GPD1)
2. Linoleoyl-CoA + Glycerol 3-phosphate => Coenzyme A + LysoPA(18:2(9Z,12Z)/0:0); catalysed by Glycerol-3-phosphate acyltransferase (GNPAT), glycerol-3-phosphate acyltransferase
3. LysoPA(18:2(9Z,12Z)/0:0) + Eicosadienoyl-CoA => Coenzyme A + PA(18:2(9Z,12Z)/20:2(11Z,14Z)); catalysed by 1-Acyl-sn-glycerol-3-phosphate acyltransferase (AGPAT1)
4. PA(18:2(9Z,12Z)/20:2(11Z,14Z)) + Water => DG(18:2(9Z,12Z)/20:2(11Z,14Z)/0:0) + Phosphate; catalysed by Phosphatidate phosphatase
5. DG(18:2(9Z,12Z)/20:2(11Z,14Z)/0:0) + Linoleoyl-CoA => TG(18:2(9Z,12Z)/20:2(11Z,14Z)/18:2(9Z,12Z)) + Coenzyme A; catalysed by Diacylglycerol O-acyltransferase

## Proteins
Glycerol-3-phosphate dehydrogenase [NAD(+)], cytoplasmic (GPD1, Q5EA88)

## Metabolites
Coenzyme A; DG(18:2(9Z,12Z)/20:2(11Z,14Z)/0:0); Dihydroxyacetone phosphate; Eicosadienoyl-CoA; Glycerol 3-phosphate; Hydrogen Ion; Linoleoyl-CoA; LysoPA(18:2(9Z,12Z)/0:0); NAD; NADH; PA(18:2(9Z,12Z)/20:2(11Z,14Z)); Phosphate; TG(18:2(9Z,12Z)/20:2(11Z,14Z)/18:2(9Z,12Z)); Water

## References
PMID 16305752, PMID 16276094, PMID 11860120, PMID 19393038, PMID 11827942, PMID 12077321